Glyoxylate metabolism;Pyruvate metabolism in Chlamydomonas reinhardtii
Subsystem of creinhardtii_no_underscores (svooss/iSO1949_N_oceanica-GEM), a genome-scale metabolic model of Chlamydomonas reinhardtii. It holds 3 reactions and 1 gene.

- Acetyl-CoA + Glyoxylate + H2O → CoA + H+ + L-Malate in the chloroplast. malate synthase, chloroplast (EC 2.3.3.9), encoded by Cre03.g144807.t1.1.
- Acetyl-CoA + Glyoxylate + H2O → CoA + H+ + L-Malate in the mitochondria. malate synthase, mitochondrial (EC 2.3.3.9), encoded by Cre03.g144807.t1.1.
- Acetyl-CoA + Glyoxylate + H2O → CoA + H+ + L-Malate in the glyoxysome. malate synthase, glyoxysomal, encoded by Cre03.g144807.t1.1.